One subsystem of 1284663.3 (emmamglass/Bacterial_Pathogens_GENRE_Database), a genome-scale metabolic model of Lactiplantibacillus plantarum ZJ316: 14 reactions and 12 genes.
The model file names no subsystems; reactions are grouped by the subsystem or pathway that their identifiers have in BiGG, VMH, KEGG or MetaCyc, so a group may be only a fragment of its pathway.
The model names genes by KEGG entries, such as lpil:LIP_0154. These are probably homologs, not this organism's own genes.

- ATP + 5-Formyltetrahydrofolate → ADP + Phosphate + 5-10-Methenyltetrahydrofolate in the cytosol. 5-Formyltetrahydrofolate Cyclo-Ligase (EC 6.3.3.2), encoded by lpil:LIP_0154 or lpt:zj316_1568 or lki:LKI_09915.
- 10-Formyltetrahydrofolate + H+ ⇌ 5-10-Methenyltetrahydrofolate + H2O in the cytosol. Methenyltetrahydrofolate Cyclohydrolase (EC 3.5.4.9), encoded by lpl:lp_1599.
- NADPH + 5-10-Methenyltetrahydrofolate ⇌ NADP + 5-10-Methylenetetrahydrofolate in the cytosol. Methylenetetrahydrofolate Dehydrogenase (Nadp+) (EC 1.5.1.5), encoded by lpl:lp_1599.
- NADH + H+ + 5-10-Methylenetetrahydrofolate ⇌ NAD + 5-Methyltetrahydrofolate in the cytosol. 5-Methyltetrahydrofolate:Nad+ Oxidoreductase (EC 1.5.1.20), encoded by sags:SaSA20_1663.
- NADPH + H+ + 5-10-Methylenetetrahydrofolate ⇌ NADP + 5-Methyltetrahydrofolate in the cytosol. 5,10-methylenetetrahydrofolate reductase (FADH)-(NADP) (EC 1.5.1.20), encoded by sags:SaSA20_1663.
- 2 H+ + Tetrahydrofolate + N-Formyl-GAR ⇌ H2O + 5-10-Methenyltetrahydrofolate + GAR in the cytosol. N2-Formyl-N1-(5-phospho-D-ribosyl)glycinamide formyltransferase (EC 2.1.2.2), encoded by lpj:JDM1_2180.
- ATP + Formate + Tetrahydrofolate ⇌ ADP + Phosphate + 10-Formyltetrahydrofolate in the cytosol. Formate--Tetrahydrofolate Ligase (EC 6.3.4.3), encoded by lpl:lp_1779.
- L-Methionyl-tRNA + 10-Formyltetrahydrofolate ⇌ N-Formylmethionyl-tRNA + H+ + Tetrahydrofolate in the cytosol. 10-Formyltetrahydrofolate:L-methionyl-tRNA N-formyltransferase (EC 2.1.2.9), encoded by thef:E1B22_08265 or lpr:LBP_cg1232 or eat:EAT1b_2867.
- Folate + 2 NADPH + 2 H+ ⇌ 2 NADP + Tetrahydrofolate in the cytosol. 5,6,7,8-Tetrahydrofolate:Nadp+ Oxidoreductase (EC 1.5.1.3), encoded by fpe:Ferpe_0028 or lpl:lp_1869.
- NADP + Tetrahydrofolate ⇌ NADPH + H+ + Dihydrofolate in the cytosol. 5,6,7,8-tetrahydrofolate:NADP+ oxidoreductase (EC 1.5.1.3), encoded by fpe:Ferpe_0028 or lpl:lp_1869.
- Dihydrofolate + NAD ⇌ NADH + H+ + Folate in the cytosol. Dihydrofolate:NAD+ oxidoreductase (EC 1.5.1.3), encoded by fpe:Ferpe_0028 or lpl:lp_1869.
- 2 NAD + Tetrahydrofolate ⇌ 2 NADH + 2 H+ + Folate in the cytosol. 5,6,7,8-Tetrahydrofolate:NAD+ oxidoreductase (EC 1.5.1.3), encoded by fpe:Ferpe_0028 or lpl:lp_1869.
- NADP + Dihydrofolate ⇌ NADPH + H+ + Folate in the cytosol. Dihydrofolate:NADP+ oxidoreductase (EC 1.5.1.3), encoded by fpe:Ferpe_0028 or lpl:lp_1869.
- NADH + H+ + Dihydrofolate ⇌ NAD + Tetrahydrofolate in the cytosol. 5,6,7,8-Tetrahydrofolate:NAD+ oxidoreductase (EC 1.5.1.3), encoded by fpe:Ferpe_0028 or lpl:lp_1869.

Genes: lpl:lp_1599, sags:SaSA20_1663, lpl:lp_1779, thef:E1B22_08265, lpr:LBP_cg1232, eat:EAT1b_2867, fpe:Ferpe_0028, lpl:lp_1869, lpil:LIP_0154, lpt:zj316_1568, lki:LKI_09915, lpj:JDM1_2180

Subsystem: One carbon pool by folate